Pathway: Oxidative phosphorylation - Candidatus Portiera aleyrodidarum AF-CAI
KEGG pathway pli00190
Organism: Candidatus Portiera aleyrodidarum AF-CAI (Prokaryotes > Bacteria > other Gammaproteobacteria > Portiera)
The steps and any description are KEGG's general ones. This genome's genes are matched to them by orthology.
Class: Metabolism > Energy metabolism

Reactions:
* Ubiquinone + NADH + H+ => Ubiquinol + NAD+. Ubiquinone + NADH + H+ + 4 H+ <=> Ubiquinol + NAD+ + 4 H+ (R11945, EC 7.1.1.2). Catalysed by NADH-quinone oxidoreductase subunit A: nuoA (PLF_288); NADH-quinone oxidoreductase subunit B: nuoB (PLF_289); NADH-quinone oxidoreductase subunit E: nuoE (PLF_291); NADH-quinone oxidoreductase subunit F: nuoF (PLF_292); NADH-quinone oxidoreductase subunit G: nuoG (PLF_293); NADH-quinone oxidoreductase subunit H: nuoH (PLF_294); NADH-quinone oxidoreductase subunit I: nuoI (PLF_295); NADH-quinone oxidoreductase subunit J: nuoJ (PLF_296); NADH-quinone oxidoreductase subunit K: nuoK (PLF_297); NADH-quinone oxidoreductase subunit L: nuoL (PLF_298); NADH-quinone oxidoreductase subunit M: nuoM (PLF_299); NADH-quinone oxidoreductase subunit N: nuoN (PLF_300); NADH-quinone oxidoreductase subunit C/D: nuoC (PLF_290).

Other genes on the map:
* atpB (PLF_274): F-type H+-transporting ATPase subunit a [K02108]
* atpF (PLF_272): F-type H+-transporting ATPase subunit b [K02109]
* atpE (PLF_273): F-type H+-transporting ATPase subunit c [K02110]
* atpA (PLF_270): ATP synthase subunit alpha [K02111; EC 7.1.2.2, 7.2.2.1]
* atpD (PLF_268): ATP synthase subunit beta [K02112; EC 7.1.2.2, 7.2.2.1]
* atpH (PLF_271): F-type H+-transporting ATPase subunit delta [K02113]
* atpC (PLF_267): F-type H+-transporting ATPase subunit epsilon [K02114]
* atpG (PLF_269): F-type H+-transporting ATPase subunit gamma [K02115]
* cyoE (PLF_156): Protoheme IX farnesyltransferase [K02257; EC 2.5.1.141]
* cyoA (PLF_160): Ubiquinol oxidase subunit 2 [K02297; EC 7.1.1.3]
* cyoB (PLF_159): Ubiquinol oxidase subunit 1 [K02298; EC 7.1.1.3]
* cyoC (PLF_158): cytochrome o ubiquinol oxidase subunit III [K02299]
* cyoD (PLF_157): cytochrome o ubiquinol oxidase subunit IV [K02300]

Modules complete in this genome:
* NADH:quinone oxidoreductase, prokaryotes (M00144)
* Cytochrome o ubiquinol oxidase (M00417)
* F-type ATPase, prokaryotes and chloroplasts (M00157)
